One subsystem of 726.440 (emmamglass/Bacterial_Pathogens_GENRE_Database), a genome-scale metabolic model of Haemophilus haemolyticus: 7 reactions and 5 genes.
The model file names no subsystems; reactions are grouped by the subsystem or pathway that their identifiers have in BiGG, VMH, KEGG or MetaCyc, so a group may be only a fragment of its pathway.
The model names genes by KEGG entries, such as chy:CHY_0545. These are probably homologs, not this organism's own genes.

1. 4-epimerase, EC 5.1.3.2
   UDP-glucose <-> UDP-galactose  (cytosol)
   Genes: chy:CHY_0545 or hik:HifGL_000093

2. UDPglucose:alpha-D-galactose-1-phosphate uridylyltransferase, EC 2.7.7.12
   UDP-glucose + D-Galactose 1-phosphate <-> UDP-galactose + Glucose-1-phosphate  (cytosol)
   Genes: hhz:NCTC10839_00044

3. ATP:D-galactose 1-phosphotransferase, EC 2.7.1.6
   Galactose + ATP <-> D-Galactose 1-phosphate + ADP + H+  (cytosol)
   Genes: hhz:NCTC10839_00043

4. CTP:D-Tagatose 6-phosphate 1-phosphotransferase, EC 2.7.1.11
   D-Tagatose 6-phosphate + CTP <-> D-Tagatose 1,6-biphosphate + H+ + CDP  (cytosol)
   Genes: hhz:NCTC10839_00011

5. ITP:D-Tagatose 6-phosphate 1-phosphotransferase, EC 2.7.1.11
   ITP + D-Tagatose 6-phosphate <-> H+ + IDP + D-Tagatose 1,6-biphosphate  (cytosol)
   Genes: hhz:NCTC10839_00011

6. UTP:D-Tagatose 6-phosphate 1-phosphotransferase, EC 2.7.1.11
   UTP + D-Tagatose 6-phosphate <-> UDP + H+ + D-Tagatose 1,6-biphosphate  (cytosol)
   Genes: hhz:NCTC10839_00011

7. ATP:D-tagatose-6-phosphate 1-phosphotransferase, EC 2.7.1.11, 2.7.1.144, 2.7.1.56
   ATP + D-Tagatose 6-phosphate <-> ADP + H+ + D-Tagatose 1,6-biphosphate  (cytosol)
   Genes: hhz:NCTC10839_00011

Subsystem: Galactose metabolism